One subsystem of ZS_bin_24_pep (JianfengLiu1/Biohydrogen_GEMs_iMeta), a genome-scale metabolic model of an organism or community that the file does not name: 13 reactions and 15 genes.
The model file names no subsystems; reactions are grouped by the subsystem or pathway that their identifiers have in BiGG, VMH, KEGG or MetaCyc, so a group may be only a fragment of its pathway.

reaction | equation | compartment | EC | gene rule | PMID
Aspartate kinase | L-Aspartate + ATP <-> 4-Phospho-L-aspartate + ADP | cytosol | 2.7.2.4 | ZS_bin_24_GM000515 | -
Aspartate-semialdehyde dehydrogenase | L-Aspartate 4-semialdehyde + NADP+ + Phosphate <-> 4-Phospho-L-aspartate + H+ + NADPH | cytosol | 1.2.1.11 | ZS_bin_24_GM000262 | -
Homoserine dehydrogenase (NADPH) | L-Homoserine + NADP+ <-> L-Aspartate 4-semialdehyde + H+ + NADPH | cytosol | 1.1.1.3 | ZS_bin_24_GM000484 or ZS_bin_24_GM000583 | -
Dihydrodipicolinate synthase | L-Aspartate 4-semialdehyde + Pyruvate -> 2,3-Dihydrodipicolinate + 2 H2O + H+ | cytosol | - | - | -
Dihydrodipicolinate reductase (NADPH) | 2,3-Dihydrodipicolinate + H+ + NADPH -> NADP+ + 2,3,4,5-Tetrahydrodipicolinate | cytosol | 1.3.1.26 | ZS_bin_24_GM000101 or ZS_bin_24_GM000167 | -
Tetrahydrodipicolinate succinylase | H2O + Succinyl-CoA + 2,3,4,5-Tetrahydrodipicolinate -> CoA + N-Succinyl-2-L-amino-6-oxoheptanedioate | cytosol | 2.3.1.117 | - | -
Succinyldiaminopimelate transaminase | 2-Oxoglutarate + N-Succinyl-LL-2,6-diaminoheptanedioate <-> L-Glutamate + N-Succinyl-2-L-amino-6-oxoheptanedioate | cytosol | 2.6.1.17 | ZS_bin_24_GM000166 or ZS_bin_24_GM000731 or ZS_bin_24_GM000863 | -
Homoserine kinase | ATP + L-Homoserine -> ADP + H+ + O-Phospho-L-homoserine | cytosol | 2.7.1.39 | - | -
Threonine synthase | H2O + O-Phospho-L-homoserine -> Phosphate + L-Threonine | cytosol | 4.2.3.1 | ZS_bin_24_GM000623 | -
Threonine aldolase | L-Threonine -> Acetaldehyde + Glycine | cytosol | 4.1.2.48, 4.1.2.5 | ZS_bin_24_GM000243 or ZS_bin_24_GM001021 | -
Succinyl-diaminopimelate desuccinylase | H2O + N-Succinyl-LL-2,6-diaminoheptanedioate -> LL-2,6-Diaminoheptanedioate + Succinate | cytosol | 3.5.1.18 | ZS_bin_24_GM000480 or ZS_bin_24_GM000992 | -
Diaminopimelate epimerase | LL-2,6-Diaminoheptanedioate <-> Meso-2,6-Diaminoheptanedioate | cytosol | 5.1.1.7 | - | -
Diaminopimelate decarboxylase | Meso-2,6-Diaminoheptanedioate + H+ -> CO2 + L-Lysine | cytosol | 4.1.1.20 | ZS_bin_24_GM000165 | -

Subsystem: Threonine and Lysine Metabolism